Aminoacyl-tRNA biosynthesis in Bifidobacterium animalis subsp. lactis (strain DSM 10140 / JCM 10602 / LMG 18314)
Subsystem of Path2Models BMID000000141294, a genome-scale metabolic model of Bifidobacterium animalis subsp. lactis (strain DSM 10140 / JCM 10602 / LMG 18314). It holds 22 reactions and 24 genes.
The model assigns no subsystems; reactions are grouped by the KEGG pathway of their KEGG reaction, so a group may be only a fragment of its pathway. Arrows are two-way because the pipeline did not curate directions.

reaction | equation | compartment | EC | gene rule | PMID
10-Formyltetrahydrofolate:L-methionyl-tRNA N-formyltransferase | (6S)-5,6,7,8-tetrahydrofolate + N-formylmethionyl-tRNA(fMet) ⇌ 10-formyltetrahydrofolate(2-) + Met-tRNA(Met) | intracellular | 2.1.2.9 | fmt | -
L-Methionine:tRNAMet ligase (AMP-forming) | H(+) + diphosphate(3-) + AMP + Met-tRNA(Met) ⇌ ATP + L-methionine zwitterion + tRNA(Met) | intracellular | 6.1.1.10 | metG | -
L-Cysteine:tRNA(Cys) ligase (AMP-forming) | H(+) + ATP + L-cysteine zwitterion + tRNA(Cys) ⇌ diphosphate(3-) + AMP + L-cysteinyl-tRNA(Cys) | intracellular | 6.1.1.16 | cysS | -
L-glutamate:tRNA(Glu) ligase (AMP-forming) | ATP + L-glutamate + tRNA(Glu) ⇌ diphosphate(3-) + AMP + L-glutamyl-tRNA(Glu) | intracellular | 6.1.1.17, 6.1.1.24 | gltX or gluQRS | -
Glu-tRNA(Gln):L-glutamine amido-ligase(ADP-forming) | H2O + ATP + L-glutamine zwitterion + L-glutamyl-tRNA(Glu) ⇌ 2 H(+) + ADP + L-glutamate + Gln-tRNA(Gln) + phosphate | intracellular | 6.3.5.7 | gatB or gatA or gatC | -
Asp-tRNA(Asn):L-glutamine amido-ligase (ADP-forming) | H2O + ATP + L-glutamine zwitterion + L-aspartyl-tRNA(Asn) ⇌ 2 H(+) + ADP + L-glutamate + Asn-tRNA(Asn) + phosphate | intracellular | 6.3.5.6 | gatB or gatA or gatC | -
L-Isoleucine:tRNA(Ile) ligase (AMP-forming) | H(+) + diphosphate(3-) + AMP + L-isoleucyl-tRNA(Ile) ⇌ L-isoleucine zwitterion + ATP + tRNA(Ile) | intracellular | 6.1.1.5 | ileS | -
L-Histidine:tRNA(His) ligase (AMP-forming) | H(+) + diphosphate(3-) + AMP + L-histidyl-tRNA(His) ⇌ L-histidine zwitterion + ATP + tRNA(His) | intracellular | 6.1.1.21 | hisS | -
L-Phenylalanine:tRNA(Ala) ligase (AMP-forming) | H(+) + diphosphate(3-) + AMP + L-phenylalanyl-tRNA(Phe) ⇌ ATP + tRNA(Phe) + L-phenylalanine | intracellular | 6.1.1.20 | pheS or pheT | -
L-Arginine:tRNA(Arg) ligase (AMP-forming) | 2 H(+) + diphosphate(3-) + AMP + Arg-tRNA(Arg) ⇌ ATP + L-argininium(1+) + tRNA(Arg) | intracellular | 6.1.1.19 | argS | -
glycine:tRNA(Gly) ligase (AMP-forming) | H(+) + diphosphate(3-) + AMP + glycyl-tRNA(Gly) ⇌ glycine + ATP + tRNA(Gly) | intracellular | 6.1.1.14 | BALAT_RS06125 | -
L-Aspartate:tRNA(Asp) ligase (AMP-forming) | ATP + L-aspartate(1-) + tRNA(Asp) ⇌ diphosphate(3-) + AMP + L-aspartyl-tRNA(Asn) | intracellular | 6.1.1.12, 6.1.1.23 | aspS | -
L-Serine:tRNA(Ser) ligase (AMP-forming) | H(+) + diphosphate(3-) + AMP + L-seryl-tRNA(Ser) ⇌ ATP + L-serine + tRNA(Ser) | intracellular | 6.1.1.11 | serS | -
L-serine:tRNASec ligase (AMP-forming) | H(+) + ATP + L-serine + tRNA(Sec) ⇌ diphosphate(3-) + AMP + L-seryl-tRNA(Sec) | intracellular | 6.1.1.11 | serS | -
L-Valine:tRNAVal ligase (AMP-forming) | H(+) + diphosphate(3-) + AMP + L-valyl-tRNA(Val) ⇌ L-valine zwitterion + ATP + tRNA(Val) | intracellular | 6.1.1.9 | valS | -
L-Alanine:tRNA(Ala) ligase (AMP-forming) | H(+) + diphosphate(3-) + AMP + Ala-tRNA(Ala) ⇌ ATP + L-alanine zwitterion + tRNA(Ala) | intracellular | 6.1.1.7 | alaS | -
L-Lysine:tRNALys ligase (AMP-forming) | H(+) + ATP + L-lysinium(1+) + MNXM95609 ⇌ diphosphate(3-) + AMP + L-lysyl-tRNA(Lys) | intracellular | 6.1.1.6 | lysS | -
L-Leucine:tRNA(Leu) ligase (AMP-forming) | H(+) + diphosphate(3-) + AMP + Leu-tRNA(Leu) ⇌ L-leucine zwitterion + ATP + tRNA(Leu) | intracellular | 6.1.1.4 | leuS | -
L-Threonine:tRNA(Thr) ligase (AMP-forming) | H(+) + diphosphate(3-) + AMP + L-threonyl-tRNA(Thr) ⇌ L-threonine zwitterion + ATP + tRNA(Thr) | intracellular | 6.1.1.3 | thrS | -
L-Tryptophan -tRNA(Trp) ligase (AMP-forming) | H(+) + diphosphate(3-) + AMP + L-tryptophyl-tRNA(Trp) ⇌ ATP + tRNA(Trp) + L-tryptophan zwitterion | intracellular | 6.1.1.2 | trpS | -
L-Tyrosine:tRNA(Tyr) ligase (AMP-forming) | H(+) + diphosphate(3-) + AMP + L-tyrosyl-tRNA(Tyr) ⇌ ATP + L-tyrosine zwitterion + tRNA(Tyr) | intracellular | 6.1.1.1 | tyrS | -
L-proline:tRNA(Pro) ligase (AMP-forming) | H(+) + diphosphate(3-) + AMP + L-prolyl-tRNA(Pro) ⇌ L-proline + ATP + tRNA(Pro) | intracellular | 6.1.1.15 | BALAT_RS02655 | -